Biosynthesis of cofactors - Limosilactobacillus frumenti
KEGG pathway lfn01240
Organism: Limosilactobacillus frumenti (Prokaryotes > Bacteria > Bacilli > Limosilactobacillus)
Projected from a reference pathway through KEGG orthologs, so not all of it need apply to this organism.
Class: Pathway map

Pyrimidine ribonucleotide biosynthesis, UMP => UDP/UTP,CDP/CTP (module M00052, complete in this genome):
1. UMP <=> UDP. ATP + UMP <=> ADP + UDP (R00158, EC 2.7.4.22). Catalysed by uridylate kinase: LF145_03535.
2. UDP <=> UTP. ATP + UDP <=> ADP + UTP (R00156, EC 2.7.4.6). Catalysed by nucleoside-diphosphate kinase: LF145_01060.
3. UTP => CTP. ATP + UTP + Ammonia <=> ADP + Orthophosphate + CTP (R00571, EC 6.3.4.2). Catalysed by CTP synthase: LF145_01210. Alternatively: ATP + UTP + L-Glutamine + H2O <=> ADP + Orthophosphate + CTP + L-Glutamate (R00573, EC 6.3.4.2). Catalysed by CTP synthase: LF145_01210.
4. CTP <=> CDP. ATP + CDP <=> ADP + CTP (R00570, EC 2.7.4.6). Catalysed by nucleoside-diphosphate kinase: LF145_01060.

Coenzyme A biosynthesis, pantothenate => CoA (module M00120, complete in this genome):
1. Pantothenate => D-4'-Phosphopantothenate. ATP + Pantothenate <=> ADP + D-4'-Phosphopantothenate (R03018, EC 2.7.1.33). Catalysed by type I pantothenate kinase: LF145_07555.
2. D-4'-Phosphopantothenate => (R)-4'-Phosphopantothenoyl-L-cysteine. CTP + D-4'-Phosphopantothenate + L-Cysteine <=> CMP + Diphosphate + (R)-4'-Phosphopantothenoyl-L-cysteine (R04231, EC 6.3.2.5). Catalysed by phosphopantothenoylcysteine decarboxylase / phosphopantothenate---cysteine ligase: coaBC (LF145_05045).
3. (R)-4'-Phosphopantothenoyl-L-cysteine => Pantetheine 4'-phosphate. (R)-4'-Phosphopantothenoyl-L-cysteine <=> Pantetheine 4'-phosphate + CO2 (R03269, EC 4.1.1.36). Catalysed by phosphopantothenoylcysteine decarboxylase / phosphopantothenate---cysteine ligase: coaBC.
4. Pantetheine 4'-phosphate => Dephospho-CoA. ATP + Pantetheine 4'-phosphate <=> Diphosphate + Dephospho-CoA (R03035, EC 2.7.7.3). Catalysed by pantetheine-phosphate adenylyltransferase: coaD (LF145_03355).
5. Dephospho-CoA => CoA. ATP + Dephospho-CoA <=> ADP + CoA (R00130, EC 2.7.1.24). Catalysed by dephospho-CoA kinase: LF145_05665.

Adenine ribonucleotide biosynthesis, IMP => ADP,ATP (module M00049, complete in this genome):
1. IMP => N6-(1,2-Dicarboxyethyl)-AMP. GTP + IMP + L-Aspartate <=> GDP + Orthophosphate + N6-(1,2-Dicarboxyethyl)-AMP (R01135, EC 6.3.4.4). Catalysed by adenylosuccinate synthase: LF145_00275.
2. N6-(1,2-Dicarboxyethyl)-AMP => AMP. N6-(1,2-Dicarboxyethyl)-AMP <=> Fumarate + AMP (R01083, EC 4.3.2.2). Catalysed by adenylosuccinate lyase: purB (LF145_00460).
3. AMP => ADP. ATP + AMP <=> 2 ADP (R00127, EC 2.7.4.3). Catalysed by adenylate kinase: LF145_06955.
4. ADP => ATP. ATP + NDP <=> ADP + Nucleoside triphosphate (R00331, EC 2.7.4.6). Catalysed by nucleoside-diphosphate kinase: LF145_01060.

Pimeloyl-ACP biosynthesis, BioC-BioH pathway, malonyl-ACP => pimeloyl-ACP (module M00572, partly present):
1. Malonyl-[acyl-carrier protein] => Malonyl-[acp] methyl ester. Reaction R09543. No gene is listed for this step.
2. Malonyl-[acp] methyl ester => 3-Ketoglutaryl-[acp] methyl ester. Malonyl-[acp] methyl ester + Malonyl-[acyl-carrier protein] <=> 3-Ketoglutaryl-[acp] methyl ester + CO2 + Acyl-carrier protein (R10115, EC 2.3.1.179). Catalysed by 3-oxoacyl-[acyl-carrier-protein] synthase II: fabF (LF145_08400).
3. 3-Ketoglutaryl-[acp] methyl ester => 3-Hydroxyglutaryl-[acp] methyl ester. 3-Ketoglutaryl-[acp] methyl ester + NADPH + H+ <=> 3-Hydroxyglutaryl-[acp] methyl ester + NADP+ (R10116, EC 1.1.1.100). Catalysed by 3-oxoacyl-[acyl-carrier protein] reductase: LF145_08405.
4. 3-Hydroxyglutaryl-[acp] methyl ester => Enoylglutaryl-[acp] methyl ester. 3-Hydroxyglutaryl-[acp] methyl ester <=> Enoylglutaryl-[acp] methyl ester + H2O (R10117, EC 4.2.1.59). Catalysed by 3-hydroxyacyl-[acyl-carrier-protein] dehydratase: fabZ (LF145_08390), fabZ (LF145_08430).
5. Enoylglutaryl-[acp] methyl ester => Glutaryl-[acp] methyl ester. Enoylglutaryl-[acp] methyl ester + NADPH + H+ <=> Glutaryl-[acp] methyl ester + NADP+ (R10118, EC 1.3.1.10). Catalysed by enoyl-[acyl-carrier protein] reductase I: fabI (LF145_08370).
6. Glutaryl-[acp] methyl ester => 3-Ketopimeloyl-[acp] methyl ester. Glutaryl-[acp] methyl ester + Malonyl-[acyl-carrier protein] <=> 3-Ketopimeloyl-[acp] methyl ester + CO2 + Acyl-carrier protein (R10119, EC 2.3.1.179). Catalysed by 3-oxoacyl-[acyl-carrier-protein] synthase II: fabF.
7. 3-Ketopimeloyl-[acp] methyl ester => 3-Hydroxypimeloyl-[acp] methyl ester. 3-Ketopimeloyl-[acp] methyl ester + NADPH + H+ <=> 3-Hydroxypimeloyl-[acp] methyl ester + NADP+ (R10120, EC 1.1.1.100). Catalysed by 3-oxoacyl-[acyl-carrier protein] reductase: LF145_08405.
8. 3-Hydroxypimeloyl-[acp] methyl ester => Enoylpimeloyl-[acp] methyl ester. 3-Hydroxypimeloyl-[acp] methyl ester <=> Enoylpimeloyl-[acp] methyl ester + H2O (R10121, EC 4.2.1.59). Catalysed by 3-hydroxyacyl-[acyl-carrier-protein] dehydratase: fabZ.
9. Enoylpimeloyl-[acp] methyl ester => Pimeloyl-[acyl-carrier protein] methyl ester. Enoylpimeloyl-[acp] methyl ester + NADPH + H+ <=> Pimeloyl-[acyl-carrier protein] methyl ester + NADP+ (R10122, EC 1.3.1.10). Catalysed by enoyl-[acyl-carrier protein] reductase I: fabI.
10. Pimeloyl-[acyl-carrier protein] methyl ester => Pimeloyl-[acyl-carrier protein]. Reaction R09725. No gene is listed for this step.

Tetrahydrofolate biosynthesis, mediated by ribA and trpF, GTP => THF (module M00840, partly present):
1. GTP => 2,5-Diamino-6-(5-phospho-D-ribosylamino)pyrimidin-4(3H)-one. GTP + 4 H2O <=> Formate + 2,5-Diamino-6-(5-phospho-D-ribosylamino)pyrimidin-4(3H)-one + 2 Orthophosphate (R00425, EC 3.5.4.25). Catalysed by 3,4-dihydroxy 2-butanone 4-phosphate synthase / GTP cyclohydrolase II: ribB (LF145_00535).
2. 2,5-Diamino-6-(5-phospho-D-ribosylamino)pyrimidin-4(3H)-one => Dihydroneopterin phosphate. Reaction R11072. No gene is listed for this step.
3. Dihydroneopterin phosphate => 7,8-Dihydroneopterin. Reaction R04621. No gene is listed for this step.
4. 7,8-Dihydroneopterin => 6-(Hydroxymethyl)-7,8-dihydropterin. 7,8-Dihydroneopterin <=> Glycolaldehyde + 6-(Hydroxymethyl)-7,8-dihydropterin (R03504, EC 4.1.2.25). Catalysed by 7,8-dihydroneopterin aldolase/epimerase/oxygenase: folB (LF145_05810).
5. 6-(Hydroxymethyl)-7,8-dihydropterin => 6-Hydroxymethyl-7,8-dihydropterin diphosphate. ATP + 6-(Hydroxymethyl)-7,8-dihydropterin <=> AMP + 6-Hydroxymethyl-7,8-dihydropterin diphosphate (R03503, EC 2.7.6.3). Catalysed by 2-amino-4-hydroxy-6-hydroxymethyldihydropteridine diphosphokinase: folK (LF145_05805).
6. From the product of step 4: 6-(Hydroxymethyl)-7,8-dihydropterin => Dihydropteroate. 6-(Hydroxymethyl)-7,8-dihydropterin + 4-Aminobenzoate <=> Dihydropteroate + H2O (R03066, EC 2.5.1.15). Catalysed by dihydropteroate synthase: folP (LF145_05785).
7. From the product of step 5: 6-Hydroxymethyl-7,8-dihydropterin diphosphate => Dihydropteroate. 6-Hydroxymethyl-7,8-dihydropterin diphosphate + 4-Aminobenzoate <=> Diphosphate + Dihydropteroate (R03067, EC 2.5.1.15). Catalysed by dihydropteroate synthase: folP.
8. Dihydropteroate => Dihydrofolate. ATP + Dihydropteroate + L-Glutamate <=> ADP + Orthophosphate + Dihydrofolate (R02237, EC 6.3.2.12, 6.3.2.17). Catalysed by dihydrofolate synthase / folylpolyglutamate synthase: LF145_02670, LF145_05795.
9. Dihydrofolate <=> Tetrahydrofolate. Tetrahydrofolate + NAD+ <=> Dihydrofolate + NADH + H+ (R00936, EC 1.5.1.3). Catalysed by dihydrofolate reductase: LF145_03925. Alternatively: Tetrahydrofolate + NADP+ <=> Dihydrofolate + NADPH + H+ (R00939, EC 1.5.1.3). Catalysed by dihydrofolate reductase: LF145_03925.

De novo pyrimidine biosynthesis, glutamine (+ PRPP) => UMP (module M00051, partly present):
1. L-Glutamine => Carbamoyl phosphate. 2 ATP + L-Glutamine + HCO3- + H2O <=> 2 ADP + Orthophosphate + L-Glutamate + Carbamoyl phosphate (R00575, EC 6.3.5.5). Catalysed by carbamoyl-phosphate synthase large subunit: LF145_04390; carbamoyl-phosphate synthase small subunit: LF145_04395.
2. Carbamoyl phosphate => N-Carbamoyl-L-aspartate. Carbamoyl phosphate + L-Aspartate <=> Orthophosphate + N-Carbamoyl-L-aspartate (R01397, EC 2.1.3.2). Catalysed by aspartate carbamoyltransferase catalytic subunit: LF145_04880.
3. N-Carbamoyl-L-aspartate => (S)-Dihydroorotate. (S)-Dihydroorotate + H2O <=> N-Carbamoyl-L-aspartate (R01993, EC 3.5.2.3). Catalysed by dihydroorotase: LF145_04875.
4. (S)-Dihydroorotate => Orotate. (S)-Dihydroorotate + Fumarate <=> Orotate + Succinate (R01867, EC 1.3.98.1). Catalysed by dihydroorotate dehydrogenase (fumarate): LF145_04870.
5. Orotate + 5-Phospho-alpha-D-ribose 1-diphosphate => Orotidine 5'-phosphate. Orotidine 5'-phosphate + Diphosphate <=> Orotate + 5-Phospho-alpha-D-ribose 1-diphosphate (R01870, EC 2.4.2.10). Catalysed by orotate phosphoribosyltransferase: LF145_00295, LF145_00435.
6. Orotidine 5'-phosphate => UMP. Orotidine 5'-phosphate <=> UMP + CO2 (R00965, EC 4.1.1.23). Catalysed by orotidine-5'-phosphate decarboxylase: pyrF (LF145_00290).

C1-unit interconversion, prokaryotes (module M00140, partly present):
1. Tetrahydrofolate => 5,10-Methylenetetrahydrofolate. Reaction R00945. No gene is listed for this step.
2. 5,10-Methylenetetrahydrofolate <=> 5,10-Methenyltetrahydrofolate. 5,10-Methylenetetrahydrofolate + NADP+ <=> 5,10-Methenyltetrahydrofolate + NADPH (R01220, EC 1.5.1.5). Catalysed by methylenetetrahydrofolate dehydrogenase (NADP+) / methenyltetrahydrofolate cyclohydrolase: folD (LF145_05095).
3. 5,10-Methenyltetrahydrofolate <=> 10-Formyltetrahydrofolate. 5,10-Methenyltetrahydrofolate + H2O <=> 10-Formyltetrahydrofolate + H+ (R01655, EC 3.5.4.9). Catalysed by methylenetetrahydrofolate dehydrogenase (NADP+) / methenyltetrahydrofolate cyclohydrolase: folD.
4. 10-Formyltetrahydrofolate => Tetrahydrofolate. Tetrahydrofolate + Formate + ATP <=> ADP + Orthophosphate + 10-Formyltetrahydrofolate (R00943, EC 6.3.4.3). Catalysed by formate--tetrahydrofolate ligase: LF145_01615.

Further reactions:
- L-Glutamate => L-Glutamyl-tRNA(Glu). tRNA(Glu) + L-Glutamate + ATP <=> L-Glutamyl-tRNA(Glu) + Diphosphate + AMP (R05578, EC 6.1.1.24). Catalysed by nondiscriminating glutamyl-tRNA synthetase: LF145_05450.
- Uroporphyrinogen III => Coproporphyrinogen III. Uroporphyrinogen III <=> Coproporphyrinogen III + 4 CO2 (R03197, EC 4.1.1.37). Catalysed by uroporphyrinogen decarboxylase: LF145_03640.
- 5-Amino-6-(5'-phospho-D-ribitylamino)uracil => 5-Amino-6-(1-D-ribitylamino)uracil. 5-Amino-6-(5'-phospho-D-ribitylamino)uracil + H2O <=> 5-Amino-6-(1-D-ribitylamino)uracil + Orthophosphate (R07280, EC 3.1.3.104). Catalysed by 5-amino-6-(5-phospho-D-ribitylamino)uracil phosphatase: LF145_04740.
- D-Ribulose 5-phosphate => L-3,4-Dihydroxybutan-2-one 4-phosphate. D-Ribulose 5-phosphate <=> L-3,4-Dihydroxybutan-2-one 4-phosphate + Formate (R07281, EC 4.1.99.12). Catalysed by 3,4-dihydroxy 2-butanone 4-phosphate synthase: ribB.
- Riboflavin => FMN. ATP + Riboflavin <=> ADP + FMN (R00549, EC 2.7.1.26). Catalysed by riboflavin kinase / FMN adenylyltransferase: ribF (LF145_03605).
- FMN => FAD. ATP + FMN <=> Diphosphate + FAD (R00161, EC 2.7.7.2). Catalysed by riboflavin kinase / FMN adenylyltransferase: ribF.
- Adenylyl-[sulfur-carrier protein] => Thiocarboxy-[sulfur-carrier protein]. [Enzyme]-S-sulfanylcysteine + Adenylyl-[sulfur-carrier protein] + Reduced acceptor <=> AMP + Thiocarboxy-[sulfur-carrier protein] + [Enzyme]-cysteine + Acceptor (R07461, EC 2.8.1.4). Catalysed by tRNA uracil 4-sulfurtransferase: thiI (LF145_02635).
- 4-Amino-2-methyl-5-(phosphooxymethyl)pyrimidine => 4-Amino-5-hydroxymethyl-2-methylpyrimidine diphosphate. ATP + 4-Amino-2-methyl-5-(phosphooxymethyl)pyrimidine <=> ADP + 4-Amino-5-hydroxymethyl-2-methylpyrimidine diphosphate (R04509, EC 2.7.4.7). Catalysed by hydroxymethylpyrimidine/phosphomethylpyrimidine kinase: thiD (LF145_00665), thiD (LF145_05760).
- 4-Amino-5-hydroxymethyl-2-methylpyrimidine diphosphate + 2-(2-Carboxy-4-methylthiazol-5-yl)ethyl phosphate => Thiamin monophosphate. 4-Amino-5-hydroxymethyl-2-methylpyrimidine diphosphate + 2-(2-Carboxy-4-methylthiazol-5-yl)ethyl phosphate <=> Thiamin monophosphate + Diphosphate + CO2 (R10712, EC 2.5.1.3). Catalysed by thiamine-phosphate pyrophosphorylase: LF145_00670.
- 1,4-Dihydroxy-2-naphthoate + all-trans-Polyprenyl diphosphate => Demethylmenaquinol. all-trans-Polyprenyl diphosphate + 1,4-Dihydroxy-2-naphthoate <=> Demethylmenaquinol + Diphosphate + CO2 (R10757, EC 2.5.1.74). Catalysed by 1,4-dihydroxy-2-naphthoate polyprenyltransferase: LF145_04845, LF145_04905.
- Demethylmenaquinol => Menaquinol. Demethylmenaquinol + S-Adenosyl-L-methionine <=> Menaquinol + S-Adenosyl-L-homocysteine (R09736, EC 2.1.1.163). Catalysed by demethylmenaquinone methyltransferase / 2-methoxy-6-polyprenyl-1,4-benzoquinol methylase: ubiE (LF145_04840).
- 2-Methoxy-6-all-trans-polyprenyl-1,4-benzoquinol => 5-Methoxy-2-methyl-3-(all-trans-polyprenyl)benzene-1,4-diol. S-Adenosyl-L-methionine + 2-Methoxy-6-all-trans-polyprenyl-1,4-benzoquinol <=> S-Adenosyl-L-homocysteine + 5-Methoxy-2-methyl-3-(all-trans-polyprenyl)benzene-1,4-diol (R09737, EC 2.1.1.201). Catalysed by demethylmenaquinone methyltransferase / 2-methoxy-6-polyprenyl-1,4-benzoquinol methylase: ubiE.
- Nicotinate D-ribonucleotide => Deamino-NAD+. ATP + Nicotinate D-ribonucleotide <=> Diphosphate + Deamino-NAD+ (R03005, EC 2.7.7.18). Catalysed by nicotinate-nucleotide adenylyltransferase: LF145_05615.
- Deamino-NAD+ => NAD+. ATP + Deamino-NAD+ + Ammonia <=> AMP + Diphosphate + NAD+ (R00189, EC 6.3.1.5). Catalysed by NAD+ synthase: nadE (LF145_01530).
- D-Fructose 6-phosphate => D-Mannose 6-phosphate. D-Mannose 6-phosphate <=> D-Fructose 6-phosphate (R00772, EC 5.3.1.8). Catalysed by mannose-6-phosphate isomerase: manA (LF145_04760).
- D-Glucose 1-phosphate => UDP-glucose. UTP + D-Glucose 1-phosphate <=> Diphosphate + UDP-glucose (R00289, EC 2.7.7.9). Catalysed by UTP--glucose-1-phosphate uridylyltransferase: galU (LF145_01945).
- 2-Dehydropantoate => (R)-Pantoate. (R)-Pantoate + NADP+ <=> 2-Dehydropantoate + NADPH + H+ (R02472, EC 1.1.1.169). Catalysed by 2-dehydropantoate 2-reductase: LF145_01465, LF145_08650.
- Thiamine => Thiamin diphosphate. ATP + Thiamine <=> AMP + Thiamin diphosphate (R00619, EC 2.7.6.2). Catalysed by thiamine pyrophosphokinase: LF145_05005, LF145_05190.
- Dihydrolipoylprotein => Enzyme N6-(dihydrolipoyl)lysine. Dihydrolipoylprotein + Lipoyl-carrier protein E2 <=> Glycine cleavage system H + Enzyme N6-(dihydrolipoyl)lysine (R12432, EC 2.3.1.204). Catalysed by lipoyl-[GcvH]:protein N-lipoyltransferase: LF145_01195.
- L-Glutamate => gamma-L-Glutamyl-L-cysteine. ATP + L-Glutamate + L-Cysteine <=> ADP + Orthophosphate + gamma-L-Glutamyl-L-cysteine (R00894, EC 6.3.2.2). Catalysed by glutamate---cysteine ligase: LF145_00225, LF145_00605, LF145_06500.
- GTP => 7,8-Dihydroneopterin 3'-triphosphate. GTP + H2O <=> 7,8-Dihydroneopterin 3'-triphosphate + Formate (R00424, EC 3.5.4.16). Catalysed by GTP cyclohydrolase IA: folE (LF145_05800).
- 4-Methyl-5-(2-phosphooxyethyl)thiazole + 4-Amino-5-hydroxymethyl-2-methylpyrimidine diphosphate => Thiamin monophosphate. 4-Amino-5-hydroxymethyl-2-methylpyrimidine diphosphate + 4-Methyl-5-(2-phosphooxyethyl)thiazole <=> Diphosphate + Thiamin monophosphate (R03223, EC 2.5.1.3). Catalysed by thiamine-phosphate pyrophosphorylase: LF145_00670.
- NAD+ => NADP+. ATP + NAD+ <=> ADP + NADP+ (R00104, EC 2.7.1.23). Catalysed by NAD+ kinase: LF145_03095.
- Dihydrofolate <=> Folate. Dihydrofolate + NAD+ <=> Folate + NADH + H+ (R02235, EC 1.5.1.3). Catalysed by dihydrofolate reductase: LF145_03925.
- Folate => Tetrahydrofolate. Tetrahydrofolate + 2 NAD+ <=> Folate + 2 NADH + 2 H+ (R00937, EC 1.5.1.3). Catalysed by dihydrofolate reductase: LF145_03925.
- Tetrahydrofolate <=> THF-L-glutamate. ATP + Tetrahydrofolate + L-Glutamate <=> ADP + Orthophosphate + THF-L-glutamate (R00942, EC 6.3.2.17). Catalysed by dihydrofolate synthase / folylpolyglutamate synthase: LF145_02670, LF145_05795.
- Folate => Tetrahydrofolate. Tetrahydrofolate + 2 NADP+ <=> Folate + 2 NADPH + 2 H+ (R00940, EC 1.5.1.3). Catalysed by dihydrofolate reductase: LF145_03925.
- Dihydrofolate <=> Folate. Dihydrofolate + NADP+ <=> Folate + NADPH + H+ (R02236, EC 1.5.1.3). Catalysed by dihydrofolate reductase: LF145_03925.
- Thiamine => 5-(2-Hydroxyethyl)-4-methylthiazole + 4-Amino-5-hydroxymethyl-2-methylpyrimidine. Thiamine + H2O <=> 4-Amino-5-hydroxymethyl-2-methylpyrimidine + 5-(2-Hydroxyethyl)-4-methylthiazole + H+ (R02133, EC 3.5.99.2). Catalysed by thiaminase (transcriptional activator TenA): LF145_00655.
- 4-Amino-5-hydroxymethyl-2-methylpyrimidine => 4-Amino-2-methyl-5-(phosphooxymethyl)pyrimidine. ATP + 4-Amino-5-hydroxymethyl-2-methylpyrimidine <=> ADP + 4-Amino-2-methyl-5-(phosphooxymethyl)pyrimidine (R03471, EC 2.7.1.49). Catalysed by hydroxymethylpyrimidine/phosphomethylpyrimidine kinase: thiD.
- 5-(2-Hydroxyethyl)-4-methylthiazole => 4-Methyl-5-(2-phosphooxyethyl)thiazole. ATP + 5-(2-Hydroxyethyl)-4-methylthiazole <=> ADP + 4-Methyl-5-(2-phosphooxyethyl)thiazole (R04448, EC 2.7.1.50). Catalysed by hydroxyethylthiazole kinase: LF145_00660.
- Enzyme N6-(dihydrolipoyl)lysine <=> Enzyme N6-(lipoyl)lysine. Enzyme N6-(dihydrolipoyl)lysine + NAD+ <=> Enzyme N6-(lipoyl)lysine + NADH + H+ (R07618, EC 1.8.1.4). Catalysed by dihydrolipoyl dehydrogenase: lpdA (LF145_03320).
- L-Methionine => S-Adenosyl-L-methionine. Orthophosphate + Diphosphate + S-Adenosyl-L-methionine <=> ATP + L-Methionine + H2O (R00177, EC 2.5.1.6). Catalysed by S-adenosylmethionine synthetase: LF145_05975.
- Nicotinate => Nicotinate D-ribonucleotide. Nicotinate D-ribonucleotide + Diphosphate + ADP + Orthophosphate <=> Nicotinate + 5-Phospho-alpha-D-ribose 1-diphosphate + ATP + H2O + H+ (R01724, EC 6.3.4.21). Catalysed by nicotinate phosphoribosyltransferase: LF145_01525, LF145_06600.
- L-Cysteine => [Enzyme]-S-sulfanylcysteine. [Enzyme]-cysteine + L-Cysteine <=> [Enzyme]-S-sulfanylcysteine + L-Alanine (R07460, EC 2.8.1.7). Catalysed by cysteine desulfurase: LF145_02630, LF145_03230.
- Octanoic acid => [Lipoyl-carrier protein E2]-N6-octanoyl-L-lysine. ATP + Octanoic acid + Lipoyl-carrier protein E2 <=> [Lipoyl-carrier protein E2]-N6-octanoyl-L-lysine + AMP + Diphosphate (R12429, EC 6.3.1.20). Catalysed by lipoate---protein ligase: LF145_00730, LF145_01625, LF145_04105, LF145_07970.
- 7,8-Dihydrobiopterin => Tetrahydrobiopterin. Tetrahydrobiopterin + NADP+ <=> 7,8-Dihydrobiopterin + NADPH + H+ (R11765, EC 1.5.1.3). Catalysed by dihydrofolate reductase: LF145_03925.
- THF-polyglutamate <=> THF-polyglutamate. ATP + THF-polyglutamate(n) + L-Glutamate <=> ADP + Orthophosphate + THF-polyglutamate(n+1) (R04241, EC 6.3.2.17). Catalysed by dihydrofolate synthase / folylpolyglutamate synthase: LF145_02670, LF145_05795.

Modules complete in this genome:
- Adenine ribonucleotide biosynthesis, IMP => ADP,ATP (M00049)
- Pyrimidine ribonucleotide biosynthesis, UMP => UDP/UTP,CDP/CTP (M00052)
- Coenzyme A biosynthesis, pantothenate => CoA (M00120)
